One subsystem of AGORA2 Bifidobacterium animalis lactis BB 12, a genome-scale metabolic model of Bifidobacterium animalis lactis BB 12, version 2.01: 22 reactions and 12 genes.

1. dihydroxy-acid dehydratase (2,3-dihydroxy-3-methylbutanoate), EC 4.2.1.9
   (R)-2,3-Dihydroxy-3-methylbutanoate -> 3-methyl-2-oxobutanoate + Water  (cytosol)
   Genes: 552531.3.1119.peg
   MetaNetX MNXR68691

2. 3-methyl-2-oxobutanoate synthase, EC 2.3.3.13, 4.1.3.12
   3-Carboxy-3-hydroxy-4-methylpentanoate + Coenzyme A + proton <-> 3-methyl-2-oxobutanoate + Acetyl-CoA + Water  (cytosol)
   Genes: 552531.3.706.peg
   MetaNetX MNXR3135

3. Valine Transaminase, EC 2.6.1.42, 2.6.1.6
   2-Oxoglutarate + L-valine <-> 3-methyl-2-oxobutanoate + L-glutamate  (cytosol)
   Genes: 552531.3.1379_18.peg
   KEGG R01214; MetaNetX MNXR96230

4. Isoleucine Transaminase, EC 2.6.1.42
   2-Oxoglutarate + L-isoleucine <-> 3-methyl-2-oxopentanoate + L-glutamate  (cytosol)
   Genes: 552531.3.1379_18.peg
   Rhea 24804; KEGG R02199; MetaNetX MNXR96228

5. 2-oxoisovalerate dehydrogenase (acylating; 3-methyl-2-oxopentanoate), EC 1.2.1.25
   3-methyl-2-oxopentanoate + Coenzyme A + Nicotinamide adenine dinucleotide -> 2-methylbutanoyl-CoA(4-) + Carbon dioxide + Nicotinamide adenine dinucleotide - reduced  (cytosol)
   MetaNetX MNXR79602

6. Leucine Transaminase, EC 2.6.1.42, 2.6.1.6, 2.6.1.67
   2-Oxoglutarate + L-leucine <-> 4-methyl-2-oxopentanoate + L-glutamate  (cytosol)
   Genes: 552531.3.1379_18.peg
   Rhea 18324; KEGG R01090; MetaNetX MNXR96229

7. 2-oxoisovalerate dehydrogenase (acylating; 4-methyl-2-oxopentaoate), EC 1.2.1.25
   4-methyl-2-oxopentanoate + Coenzyme A + Nicotinamide adenine dinucleotide <-> Carbon dioxide + Isovaleryl-CoA + Nicotinamide adenine dinucleotide - reduced  (cytosol)
   MetaNetX MNXR3955

8. (2R,3S)-3-methylmalate:NAD+ oxidoreductase
   D-erythro-3-Methylmalate + Nicotinamide adenine dinucleotide -> 2-Oxobutanoate + Carbon dioxide + Nicotinamide adenine dinucleotide - reduced  (cytosol)
   Genes: 552531.3.232.peg

9. (S)-2-Aceto-2-hydroxybutanoate pyruvate-lyase (carboxylating), EC 2.2.1.6
   2-Oxobutanoate + Hydroxy ethyl Thiamin diphosphate <-> (S)-2-Aceto-2-hydroxybutanoate + Thiamine diphosphate  (cytosol)
   Genes: 552531.3.767_7.peg or 552531.3.768_6.peg
   MetaNetX MNXR79679

10. (S)-2-Aceto-2-hydroxybutanoate isomerase, EC 1.1.1.86, 5.4.99.3
   (S)-2-Aceto-2-hydroxybutanoate <-> (R)-3-Hydroxy-3-methyl-2-oxopentanoate  (cytosol)
   Genes: 552531.5.peg.642
   MetaNetX MNXR76597

11. (R)-2,3-Dihydroxy-3-methylpentanoate:NADP+ oxidoreductase, EC 1.1.1.86
   (R)-2,3-Dihydroxy-3-methylpentanoate + Nicotinamide adenine dinucleotide phosphate <-> (R)-3-Hydroxy-3-methyl-2-oxopentanoate + proton + Nicotinamide adenine dinucleotide phosphate - reduced  (cytosol)
   Genes: 552531.5.peg.642
   MetaNetX MNXR83171

12. ketol-acid reductoisomerase (2-Acetolactate), EC 1.1.1.86
   (S)-2-Aceto-2-hydroxybutanoate + proton + Nicotinamide adenine dinucleotide phosphate - reduced <-> (R)-2,3-Dihydroxy-3-methylpentanoate + Nicotinamide adenine dinucleotide phosphate  (cytosol)
   Genes: 552531.3.633.peg

13. Dihydroxy-acid dehydratase (2,3-dihydroxy-3-methylpentanoate), EC 4.2.1.9
   (R)-2,3-Dihydroxy-3-methylpentanoate -> 3-methyl-2-oxopentanoate + Water  (cytosol)
   Genes: 552531.3.1119.peg
   MetaNetX MNXR79704

14. pyruvatethiamin diphosphate acetaldehydetransferase, EC 2.2.1.6
   proton + Pyruvate + Thiamine diphosphate -> Carbon dioxide + Hydroxy ethyl Thiamin diphosphate  (cytosol)
   Genes: 552531.5.peg.780 and 552531.5.peg.781
   MetaNetX MNXR73600

15. 2-Acetolactate pyruvate-lyase (carboxylating), EC 2.2.1.6
   (S)-2-Acetolactate + Thiamine diphosphate <-> Hydroxy ethyl Thiamin diphosphate + Pyruvate  (cytosol)
   Genes: 552531.3.767_7.peg or 552531.3.768_6.peg
   MetaNetX MNXR70454

16. 3-isopropylmalate dehydrogenase (EC 1.1.1.85)
   3-Carboxy-2-hydroxy-4-methylpentanoate + Nicotinamide adenine dinucleotide <-> 3-Carboxy-4-methyl-2-oxopentanoate + proton + Nicotinamide adenine dinucleotide - reduced  (cytosol)
   Genes: 552531.3.232.peg
   MetaNetX MNXR3132

17. 2-Oxo-4-methyl-3-carboxypentanoate decarboxylation, EC 1.1.1.85
   3-Carboxy-4-methyl-2-oxopentanoate + proton -> 4-methyl-2-oxopentanoate + Carbon dioxide  (cytosol)
   MetaNetX MNXR3962

18. 3-isopropylmalate dehydratase, EC 4.2.1.33
   3-Carboxy-2-hydroxy-4-methylpentanoate <-> 2-Isopropylmaleate + Water  (cytosol)
   Genes: 552531.3.728_15.peg or 552531.3.729_16.peg
   MetaNetX MNXR3134

19. 2-isopropylmalate hydratase, EC 4.2.1.33
   2-Isopropylmaleate + Water <-> 3-Carboxy-3-hydroxy-4-methylpentanoate  (cytosol)
   Genes: 552531.3.728_15.peg or 552531.3.729_16.peg
   MetaNetX MNXR3133

20. ketol-acid reductoisomerase (2,3-dihydroxy-3-methylbutanoate), EC 1.1.1.86
   (R)-2,3-Dihydroxy-3-methylbutanoate + Nicotinamide adenine dinucleotide phosphate <-> (S)-2-Acetolactate + proton + Nicotinamide adenine dinucleotide phosphate - reduced  (cytosol)
   Genes: 552531.3.633.peg
   MetaNetX MNXR69294

21. (S)-2-Acetolactate isomerase, EC 5.4.99.3, 1.1.1.86
   (S)-2-Acetolactate <-> 2-Oxo-3-hydroxyisovalerate  (cytosol)
   Genes: 552531.3.633.peg
   MetaNetX MNXR74397

22. ketol-acid reductoisomerase (2,3-dihydroxy-3-methylbutanoate), EC 1.1.1.86
   (R)-2,3-Dihydroxy-3-methylbutanoate + Nicotinamide adenine dinucleotide phosphate <-> 2-Oxo-3-hydroxyisovalerate + proton + Nicotinamide adenine dinucleotide phosphate - reduced  (cytosol)
   Genes: 552531.3.633.peg
   MetaNetX MNXR74267

Subsystem: Valine, leucine, and isoleucine metabolism